One subsystem of AGORA2 Pseudomonas fluorescens PfO 1, a genome-scale metabolic model of Pseudomonas fluorescens PfO 1, version 2.01: 9 reactions and 16 genes.
Reactions are grouped by the subsystem they have in other AGORA2 strains.

reaction | equation | compartment | EC | gene rule | PMID
(S)-3-Hydroxybutanoyl-coa[c] 3-epimerase | (S)-3-hydroxybutanoyl-CoA(4-) <=> (R)-3-hydroxybutanoyl-CoA(4-) | cytoplasm | 5.1.2.3 | g.353.peg.3678 or g.353.peg.4401 or g.353.peg.2671 or g.353.peg.522 or g.353.peg.2671 or g.353.peg.4401 or g.353.peg.522 or g.353.peg.3678 | -
acyl-CoA dehydrogenase (hexanoyl-CoA) | proton + trans-Hex-2-enoyl-CoA + Nicotinamide adenine dinucleotide - reduced <=> Hexanoyl-CoA (n-C6:0CoA) + Nicotinamide adenine dinucleotide | cytoplasm | 1.3.8.1 | g.353.peg.272 | -
(R)-3-Hydroxybutanoate:NAD+ oxidoreductase | (R)-3-hydroxybutyrate + Nicotinamide adenine dinucleotide <=> Acetoacetate + proton + Nicotinamide adenine dinucleotide - reduced | cytoplasm | 1.1.1.30 | g.353.peg.2103 | -
glutaryl-CoA dehydrogenase | Flavin adenine dinucleotide oxidized + glutaryl-CoA(5-) + proton => crotonoyl-CoA(4-) + Carbon dioxide + Flavin adenine dinucleotide reduced | cytoplasm | 1.3.8.6 | g.353.peg.582 | -
acyl-CoA dehydrogenase (butanoyl-CoA) | crotonoyl-CoA(4-) + proton + Nicotinamide adenine dinucleotide - reduced <=> Butanoyl-CoA + Nicotinamide adenine dinucleotide | cytoplasm | 1.3.8.1 | g.353.peg.272 or g.353.peg.1939 or g.353.peg.3839 or g.353.peg.1147 or g.353.peg.1418 or g.353.peg.3908 | -
acyl-CoA dehydrogenase (butanoyl-CoA) | Butanoyl-CoA + Flavin adenine dinucleotide oxidized => crotonoyl-CoA(4-) + Flavin adenine dinucleotide reduced | cytoplasm | - | g.353.peg.2607 | -
Hydroxymethylglutaryl-CoA lyase | Hydroxymethylglutaryl-CoA => Acetoacetate + Acetyl-CoA | cytoplasm | 4.1.3.4 | g.353.peg.1667 or g.353.peg.5021 | -
succinate-semialdehyde dehydrogenase (NAD), reversible | Water + Nicotinamide adenine dinucleotide + Succinic semialdehyde <=> 2 proton + Nicotinamide adenine dinucleotide - reduced + Succinate | cytoplasm | 1.2.1.16, 1.2.1.24 | g.353.peg.1084 | -
succinate-semialdehyde dehydrogenase (NADP), reversible | Water + Nicotinamide adenine dinucleotide phosphate + Succinic semialdehyde <=> 2 proton + Nicotinamide adenine dinucleotide phosphate - reduced + Succinate | cytoplasm | 1.2.1.16 | g.353.peg.1084 | -

Genes: g.353.peg.3678, g.353.peg.4401, g.353.peg.2671, g.353.peg.522, g.353.peg.272, g.353.peg.1939, g.353.peg.3839, g.353.peg.1147, g.353.peg.1418, g.353.peg.3908, g.353.peg.2607, g.353.peg.2103, g.353.peg.582, g.353.peg.1667, g.353.peg.5021, g.353.peg.1084

Subsystem: Butanoate metabolism